Gut microbiome atlas model msp_1125: Pentose and glucuronate interconversions
Organism: Eggerthella sp. CAG:368 (metagenomic species pangenome msp_1125)
5 reactions.
The model file names no subsystems; reactions are grouped by the subsystem or pathway that their identifiers have in BiGG, VMH, KEGG or MetaCyc, so a group may be only a fragment of its pathway.

1. 2,5-dioxopentanoate:NADP+ 5-oxidoreductase, EC 1.2.1.26
   H2O + NADP + 2,5-Dioxopentanoate → NADPH + 2-Oxoglutarate + 2 H+  (cytosol)

2. UTP:alpha-D-glucose-1-phosphate uridylyltransferase, EC 2.7.7.9
   UTP + Glucose-1-phosphate ⇌ PPi + UDP-glucose  (cytosol)

3. D-Altronate hydro-lyase, EC 4.2.1.7
   D-Altronate → H2O + 2-keto-3-deoxygluconate  (cytosol)

4. 2-Dehydro-3-deoxy-D-gluconate:NAD+ 5-oxidoreductase, EC 1.1.1.125, 1.1.1.127
   NADH + H+ + 2,5-Diketo-3-deoxy-D-gluconate → NAD + 2-keto-3-deoxygluconate  (cytosol)

5. L-Arabinose ketol-isomerase, EC 5.3.1.4
   L-Arabinose ⇌ L-Ribulose  (cytosol)